Bacillus timonensis JC401 (AlGepe/BioDataAnalysis): Purine synthesis
Organism: Peptoniphilus timonensis JC401
11 reactions and 14 genes.

1. adenylsuccinate lyase, EC 4.3.2.2
   N6-(1,2-Dicarboxyethyl)-AMP <-> AMP + Fumarate  (cytosol)
   Genes: g.23344.CDS.3390 or g.23344.CDS.3390

2. adenylosuccinate lyase, EC 4.3.2.2
   (S)-2-[5-Amino-1-(5-phospho-D-ribosyl)imidazole-4-carboxamido]succinate <-> Fumarate + 5-Amino-1-(5-Phospho-D-ribosyl)imidazole-4-carboxamide  (cytosol)
   Genes: g.23344.CDS.3390 or g.23344.CDS.3390

3. phosphoribosylaminoimidazolecarboxamide formyltransferase, EC 2.1.2.3
   5-Amino-1-(5-Phospho-D-ribosyl)imidazole-4-carboxamide + 10-Formyltetrahydrofolate <-> 5-Formamido-1-(5-phospho-D-ribosyl)imidazole-4-carboxamide + 5,6,7,8-Tetrahydrofolate  (cytosol)
   Genes: g.23344.CDS.3116 and g.23344.CDS.3116

4. IMP cyclohydrolase, EC 3.5.4.10
   Water + IMP <-> 5-Formamido-1-(5-phospho-D-ribosyl)imidazole-4-carboxamide  (cytosol)
   Genes: g.23344.CDS.3116 and g.23344.CDS.3116

5. glutamine phosphoribosyldiphosphate amidotransferase, EC 2.4.2.14
   Water + L-glutamine + 5-Phospho-alpha-D-ribose 1-diphosphate -> L-glutamate(1-) + Diphosphate + 5-Phospho-beta-D-ribosylamine  (cytosol)
   Genes: g.23344.CDS.3179 or g.23344.CDS.4132

6. phosphoribosylglycinamide synthetase, EC 6.3.4.13
   Glycine + ATP + 5-Phospho-beta-D-ribosylamine -> proton + hydrogenphosphate + ADP + N1-(5-Phospho-D-ribosyl)glycinamide  (cytosol)
   Genes: g.23344.CDS.3473

7. phosphoribosylglycinamide formyltransferase, irreversible, EC 2.1.2.2
   10-Formyltetrahydrofolate + N1-(5-Phospho-D-ribosyl)glycinamide -> proton + 5,6,7,8-Tetrahydrofolate + N2-Formyl-N1-(5-phospho-D-ribosyl)glycinamide  (cytosol)
   Genes: g.23344.CDS.3375 or g.23344.CDS.3375

8. phosphoribosylformylglycinamidine synthase, EC 1.1.1.21
   Water + ATP + L-glutamine + N2-Formyl-N1-(5-phospho-D-ribosyl)glycinamide -> proton + hydrogenphosphate + L-glutamate(1-) + ADP + 2-(Formamido)-N1-(5-phospho-D-ribosyl)acetamidine  (cytosol)
   Genes: g.23344.CDS.3985 and g.23344.CDS.3894 and g.23344.CDS.3762

9. phosphoribosylaminoimidazole synthase, EC 6.3.3.1
   ATP + 2-(Formamido)-N1-(5-phospho-D-ribosyl)acetamidine -> 2 proton + hydrogenphosphate + 5-amino-1-(5-phospho-D-ribosyl)imidazole + ADP  (cytosol)
   Genes: g.23344.CDS.3752 or g.23344.CDS.3752

10. Phosphoribosylaminoimidazole carboxylase, EC 4.1.1.21
   5-amino-1-(5-phospho-D-ribosyl)imidazole + ATP + Bicarbonate -> proton + hydrogenphosphate + 5-amino-1-(5-phospho-D-ribosyl)imidazole-4-carboxylate + ADP  (cytosol)
   Genes: g.23344.CDS.3150 and g.23344.CDS.3013

11. phosphoribosylaminoimidazolesuccinocarboxamide synthase, EC 6.3.2.6
   5-amino-1-(5-phospho-D-ribosyl)imidazole-4-carboxylate + ATP + L-aspartate(1-) -> proton + hydrogenphosphate + ADP + (S)-2-[5-Amino-1-(5-phospho-D-ribosyl)imidazole-4-carboxamido]succinate  (cytosol)
   Genes: g.23344.CDS.3510 or g.23344.CDS.1558 or g.23344.CDS.3752